P1_A1 (Mvgnu/glyclact): Glutamate metabolism
Organism: an organism or community that the file does not name
4 reactions and 8 genes.
The model file names no subsystems; reactions are grouped by the subsystem or pathway that their identifiers have in BiGG, VMH, KEGG or MetaCyc, so a group may be only a fragment of its pathway.

1. Glutamine synthetase, EC 6.3.1.2
   ATP + L-Glutamate + Ammonium → ADP + L-Glutamine + H+ + Phosphate  (cytosol)
   Genes: MBNKMGEK_01403
   Rhea 16169, 16170; KEGG R00253; MetaNetX MNXR100024

2. Glutaminase, EC 1.4.1.13, 1.4.7.1, 3.5.1.2, 3.5.1.38, 4.3.3.6, 6.3.4.2, 6.3.5.2, 6.3.5.4, 6.3.5.5
   L-Glutamine + H2O → L-Glutamate + Ammonium  (cytosol)
   Genes: MBNKMGEK_02430 or MBNKMGEK_03398 or MBNKMGEK_06047
   Rhea 15889, 15890; KEGG R00256; MetaNetX MNXR100030

3. Glutamate Decarboxylase, EC 4.1.1.15
   L-Glutamate + H+ → 4-Aminobutanoate + CO2  (cytosol)
   Genes: MBNKMGEK_03662 or MBNKMGEK_04846 or MBNKMGEK_04962
   Rhea 17785, 17786; KEGG R00261; MetaNetX MNXR95942

4. Glutamate dehydrogenase  NAD, EC 1.4.1.2, 1.4.1.3, 1.4.1.4
   L-Glutamate + H2O + NAD+ ⇌ 2-Oxoglutarate + H+ + NADH + Ammonium  (cytosol)
   Genes: MBNKMGEK_01332
   Rhea 15133, 15134; KEGG R00243; MetaNetX MNXR100085

Genes: MBNKMGEK_01403, MBNKMGEK_03662, MBNKMGEK_04846, MBNKMGEK_04962, MBNKMGEK_01332, MBNKMGEK_02430, MBNKMGEK_03398, MBNKMGEK_06047